Cofactor and Prosthetic Group Biosynthesis in Achromobacter xylosoxidans (part 2 of 2)
Subsystem of Achromobacter xylosoxidans GCA_001298795.1 (cristalzucsd/Achromobacter_xylosoxidans), a genome-scale metabolic model of Achromobacter xylosoxidans. It holds 185 reactions and 151 genes.
The model file names no subsystems; reactions are grouped by the subsystem or pathway that their identifiers have in BiGG, VMH, KEGG or MetaCyc, so a group may be only a fragment of its pathway.

92. Diaminohydroxyphosphoribosylaminopryrimidine deaminase (25drapp) (DHPPDA2), EC 3.5.4.26
   H+ + H2O + 2,5-Diamino-6-(ribosylamino)-4-(3H)-pyrimidinone 5'-phosphate -> 5-Amino-6-(5'-phosphoribosylamino)uracil + Ammonium  (cytoplasm)
   Genes: G_CUI77757__46__1 [CUI77757.1]

93. 5-amino-6-(5-phosphoribosylamino)uracil reductase (APRAUR), EC 1.1.1.193
   H+ + 5-Amino-6-(5'-phosphoribosylamino)uracil + NADPH -> NADP+ + 5-Amino-6-(5'-phosphoribitylamino)uracil  (cytoplasm)
   Genes: G_CUI77757__46__1 [CUI77757.1]

94. Pyrimidine phosphatase (PMDPHT), EC 3.1.3.104, 3.1.3.-
   H2O + 5-Amino-6-(5'-phosphoribitylamino)uracil -> Phosphate + 4-(1-D-Ribitylamino)-5-aminouracil  (cytoplasm)

95. 4-amino-4-deoxychorismate synthase (ADCS), EC 2.6.1.85
   Chorismate + L-Glutamine -> L-Glutamate + 4-amino-4-deoxychorismate  (cytoplasm)
   Genes: G_CUJ06085__46__1 [CUJ06085.1] and (G_CUJ60559__46__1 [CUJ60559.1] or G_CUJ60559__46__1 [CUJ60559.1])

96. 4-aminobenzoate synthase (ADCL), EC 4.1.3.38
   4-amino-4-deoxychorismate -> H+ + Pyruvate + 4-Aminobenzoate  (cytoplasm)
   Genes: G_CUJ60576__46__1 [CUJ60576.1]

97. Dihydropteroate synthase (DHPS2), EC 2.5.1.15
   6-hydroxymethyl-dihydropterin pyrophosphate + 4-Aminobenzoate -> Diphosphate + Dihydropteroate  (cytoplasm)
   Genes: G_CUJ17167__46__1 [CUJ17167.1]

98. Dihydrofolate synthase (DHFS), EC 6.3.2.12, 6.3.2.17
   ATP + L-Glutamate + Dihydropteroate -> H+ + ADP + Phosphate + 7,8-Dihydrofolate  (cytoplasm)

99. Dihydrofolate reductase (DHFR), EC 1.5.1.3
   H+ + NADPH + 7,8-Dihydrofolate <-> 5,6,7,8-Tetrahydrofolate + NADP+  (cytoplasm)
   Genes: G_CUI87180__46__1 [CUI87180.1]

100. P-aminobenzoyl-glutamate hydrolase (4ABZGLUH)
   H2O + 4-aminobenzoyl-glutamate <-> L-Glutamate + 4-Aminobenzoate  (cytoplasm)
   Genes: G_CUJ30150__46__1 [CUJ30150.1]

101. Glutamyl-tRNA synthetase (GLUTRS), EC 6.1.1.17, 6.1.1.24
   ATP + L-Glutamate + TRNA (Glu) -> L-Glutamyl-tRNA(Glu) + Diphosphate + AMP  (cytoplasm)
   Genes: G_CUI78506__46__1 [CUI78506.1]

102. Glutamyl-tRNA reductase (GLUTRR), EC 1.2.1.70
   H+ + L-Glutamyl-tRNA(Glu) + NADPH -> L-Glutamate 1-semialdehyde + NADP+ + TRNA (Glu)  (cytoplasm)

103. Glutamate-1-semialdehyde aminotransferase (G1SAT), EC 5.4.3.8
   L-Glutamate 1-semialdehyde <-> 5-Amino-4-oxopentanoate  (cytoplasm)
   Genes: G_CUJ67114__46__1 [CUJ67114.1]

104. Porphobilinogen synthase (PPBNGS), EC 4.2.1.24
   2 5-Amino-4-oxopentanoate -> H+ + 2 H2O + Porphobilinogen  (cytoplasm)
   Genes: G_CUJ64264__46__1 [CUJ64264.1]

105. Hydroxymethylbilane synthase (HMBS), EC 2.5.1.61, 4.3.1.8
   H2O + 4 Porphobilinogen -> 4 Ammonium + Hydroxymethylbilane  (cytoplasm)
   Genes: G_CUJ54550__46__1 [CUJ54550.1]

106. Uroporphyrinogen-III synthase (UPP3S), EC 4.2.1.75
   Hydroxymethylbilane -> Uroporphyrinogen III + H2O  (cytoplasm)
   Genes: G_CUJ54534__46__1 [CUJ54534.1]

107. Uroporphyrinogen decarboxylase (uroporphyrinogen III) (UPPDC1), EC 4.1.1.37
   4 H+ + Uroporphyrinogen III -> Coproporphyrinogen III + 4 CO2  (cytoplasm)
   Genes: G_CUJ06908__46__1 [CUJ06908.1]

108. Oxygen Independent coproporphyrinogen-III oxidase (CPPPGO2), EC 1.3.98.3, 1.3.99.22
   2 S-Adenosyl-L-methionine + Coproporphyrinogen III -> 2 L-Methionine + 2 5'-Deoxyadenosine + Protoporphyrinogen IX + 2 CO2  (cytoplasm)
   Genes: G_CUJ38942__46__1 [CUJ38942.1]

109. Protoporphyrinogen oxidase (aerobic) (PPPGO), EC 1.3.3.4
   1.5 O2 + Protoporphyrinogen IX -> Protoporphyrin + 3 H2O  (cytoplasm)
   Genes: G_CUI57932__46__1 [CUI57932.1]

110. Protoporphyrinogen oxidase (anaerobic) (PPPGO3), EC 1.3.3.4
   3 Fumarate + Protoporphyrinogen IX -> Protoporphyrin + 3 Succinate  (cytoplasm)

111. Coproporphyrinogen oxidase (O2 required) (CPPPGO), EC 1.3.3.3
   2 H+ + O2 + Coproporphyrinogen III -> 2 H2O + Protoporphyrinogen IX + 2 CO2  (cytoplasm)
   Genes: G_CUJ73170__46__1 [CUJ73170.1]

112. Uroporphyrinogen methyltransferase (UPP3MT), EC 2.1.1.107
   2 S-Adenosyl-L-methionine + Uroporphyrinogen III -> H+ + Dihydrosirohydrochlorin + 2 S-Adenosyl-L-homocysteine  (cytoplasm)
   Genes: G_CUJ13451__46__1 [CUJ13451.1] or G_CUJ54516__46__1 [CUJ54516.1]

113. Sirohydrochlorin dehydrogenase (NAD) (SHCHD2), EC 1.3.1.76
   NAD+ + Dihydrosirohydrochlorin -> H+ + Sirohydrochlorin + NADH  (cytoplasm)
   Genes: G_CUJ13451__46__1 [CUJ13451.1]

114. O-Phospho-4-hydroxy-L-threonine:2-oxoglutarate aminotransferase (OHPBAT), EC 2.6.1.52
   2-Oxo-3-hydroxy-4-phosphobutanoate + L-Glutamate <-> 2-Oxoglutarate + O-Phospho-4-hydroxy-L-threonine  (cytoplasm)
   Genes: G_CUJ28381__46__1 [CUJ28381.1]

115. Gamma-glutamylcysteine synthetase (GLUCYS), EC 6.3.2.2
   L-Cysteine + ATP + L-Glutamate -> H+ + ADP + Phosphate + Gamma-L-Glutamyl-L-cysteine  (cytoplasm)
   Genes: G_CUJ08293__46__1 [CUJ08293.1]

116. Glutathione synthetase (GTHS), EC 6.3.2.3
   ATP + Glycine + Gamma-L-Glutamyl-L-cysteine -> H+ + Reduced glutathione + ADP + Phosphate  (cytoplasm)
   Genes: G_CUJ38834__46__1 [CUJ38834.1]

117. FAD reductase (FADRx), EC 1.5.1.37, 1.5.1.36, 1.5.1.45
   H+ + NADH + FAD -> FADH2 + NAD+  (cytoplasm)
   Genes: G_CUJ73625__46__1 [CUJ73625.1]

118. GTP diphosphokinase (GTPDPK), EC 2.7.6.5
   ATP + GTP -> H+ + Guanosine 3'-diphosphate 5'-triphosphate + AMP  (cytoplasm)
   Genes: G_CUJ24347__46__1 [CUJ24347.1]

119. Guanosine-5'-triphosphate,3'-diphosphate diphosphatase (GTPDPDP), EC 3.6.1.40, 3.6.1.11
   Guanosine 3'-diphosphate 5'-triphosphate + H2O -> H+ + Phosphate + Guanosine 3',5'-bis(diphosphate)  (cytoplasm)
   Genes: G_CUJ17265__46__1 [CUJ17265.1] or G_CUJ17265__46__1 [CUJ17265.1]

120. Guanosine-3',5'-bis(diphosphate) 3'-diphosphatase (PPGPPDP), EC 3.1.7.2
   H2O + Guanosine 3',5'-bis(diphosphate) -> GDP + Diphosphate  (cytoplasm)
   Genes: G_CUI31450__46__1 [CUI31450.1]

121. Guanosine 3'-diphosphate 5'-triphosphate 3'-diphosphatase (GDPTPDP), EC 3.1.7.2
   Guanosine 3'-diphosphate 5'-triphosphate + H2O -> Diphosphate + GTP  (cytoplasm)
   Genes: G_CUI31450__46__1 [CUI31450.1]

122. Acyl-carrier protein synthase (ACPS1), EC 2.7.8.7
   Apoprotein + CoA -> H+ + Adenosine 3',5'-bisphosphate + Acyl carrier protein  (cytoplasm)
   Genes: G_CUJ44808__46__1 [CUJ44808.1]

123. Aspartate 1-decarboxylase (ASP1DC), EC 4.1.1.15, 4.1.1.11
   H+ + L-Aspartate -> Beta-Alanine + CO2  (cytoplasm)
   Genes: G_CUJ73615__46__1 [CUJ73615.1]

124. Pantothenate synthase (PANTS), EC 6.3.2.1
   Beta-Alanine + ATP + (R)-Pantoate -> H+ + (R)-Pantothenate + Diphosphate + AMP  (cytoplasm)
   Genes: G_CUJ66351__46__1 [CUJ66351.1]

125. Pantothenate kinase (PNTK), EC 2.7.1.33
   (R)-Pantothenate + ATP -> H+ + ADP + D-4'-Phosphopantothenate  (cytoplasm)
   Genes: G_CUJ63175__46__1 [CUJ63175.1]

126. Phosphopantothenate-cysteine ligase (PPNCL2), EC 6.3.2.5
   CTP + L-Cysteine + D-4'-Phosphopantothenate -> H+ + Diphosphate + CMP + N-((R)-4-Phosphopantothenoyl)-L-cysteine  (cytoplasm)
   Genes: G_CUI55633__46__1 [CUI55633.1]

127. Phosphopantothenoylcysteine decarboxylase (PPCDC), EC 4.1.1.36
   H+ + N-((R)-4-Phosphopantothenoyl)-L-cysteine -> Pantetheine 4'-phosphate + CO2  (cytoplasm)
   Genes: G_CUI55633__46__1 [CUI55633.1]

128. Pantetheine-phosphate adenylyltransferase (PTPATi), EC 2.7.7.3
   H+ + Pantetheine 4'-phosphate + ATP -> Diphosphate + Dephospho-CoA  (cytoplasm)
   Genes: G_CUI95096__46__1 [CUI95096.1]

129. Dephospho-CoA kinase (DPCOAK), EC 2.7.1.24
   ATP + Dephospho-CoA -> H+ + ADP + CoA  (cytoplasm)
   Genes: G_CUJ66415__46__1 [CUJ66415.1]

130. NAD synthase (nh3) (NADS1), EC 6.3.5.1, 6.3.1.5
   Ammonium + ATP + Deamino-NAD+ -> H+ + NAD+ + Diphosphate + AMP  (cytoplasm)
   Genes: G_CUJ32501__46__1 [CUJ32501.1]

131. Adenosyl cobinamide kinase (ADOCBIK), EC 2.7.1.156
   ATP + Adenosyl cobinamide -> H+ + ADP + Adenosyl cobinamide phosphate  (cytoplasm)
   Genes: G_CUJ64085__46__1 [CUJ64085.1]

132. 1-Deoxy-D-xylulose kinase (DXYLK), EC 2.7.1
   1-deoxy-D-xylulose + ATP -> H+ + ADP + 1-deoxy-D-xylulose 5-phosphate  (cytoplasm)
   Genes: G_CUJ66287__46__1 [CUJ66287.1]

133. Thiamine kinase (TMK), EC 2.7.1.89
   ATP + Thiamin -> H+ + ADP + Thiamin monophosphate  (cytoplasm)
   Genes: G_CUJ67149__46__1 [CUJ67149.1] or G_CUJ58577__46__1 [CUJ58577.1]

134. GTP cyclohydrolase I (GTPCI), EC 3.5.4.16
   H2O + GTP -> H+ + 2-Amino-4-hydroxy-6-(erythro-1,2,3-trihydroxypropyl)dihydropteridine triphosphate + Formate  (cytoplasm)
   Genes: G_CUJ77011__46__1 [CUJ77011.1] or G_CUJ77011__46__1 [CUJ77011.1] or G_CUI44035__46__1 [CUI44035.1]

135. Dihydroneopterin triphosphate pyrophosphatase (DNTPPA), EC 3.6.1.67
   H2O + 2-Amino-4-hydroxy-6-(erythro-1,2,3-trihydroxypropyl)dihydropteridine triphosphate -> H+ + Dihydroneopterin monophosphate + Diphosphate  (cytoplasm)
   Genes: G_CUJ66639__46__1 [CUJ66639.1]

136. Dihydroneopterin monophosphate dephosphorylase (DNMPPA), EC 3.6.1.-
   Dihydroneopterin monophosphate + H2O -> Phosphate + Dihydroneopterin  (cytoplasm)

137. Dihydroneopterin epimerase (DHNPTE)
   Dihydroneopterin <-> Dihydromonapterin  (cytoplasm)
   Genes: G_CUJ06353__46__1 [CUJ06353.1]

138. Dihydroneopterin aldolase reversible (DHNPA2r), EC 4.1.2.25
   Dihydroneopterin <-> 6-hydroxymethyl dihydropterin + Glycolaldehyde  (cytoplasm)
   Genes: G_CUJ06353__46__1 [CUJ06353.1]

139. 6-hydroxymethyl-dihydropterin pyrophosphokinase (HPPK2), EC 2.7.6.3
   ATP + 6-hydroxymethyl dihydropterin -> H+ + 6-hydroxymethyl-dihydropterin pyrophosphate + AMP  (cytoplasm)
   Genes: G_CUJ61475__46__1 [CUJ61475.1]

140. 6-carboxy-5,6,7,8-tetrahydropterin synthase (CPH4S), EC 4.1.2.50
   H2O + 2-Amino-4-hydroxy-6-(erythro-1,2,3-trihydroxypropyl)dihydropteridine triphosphate -> H+ + Inorganic triphosphate + 6-carboxy-5,6,7,8-tetrahydropterin + Acetaldehyde  (cytoplasm)
   Genes: G_CUI44819__46__1 [CUI44819.1]

141. GDP diphosphokinase (GDPDPK), EC 2.7.6.5
   ATP + GDP -> H+ + Guanosine 3',5'-bis(diphosphate) + AMP  (cytoplasm)
   Genes: G_CUJ24347__46__1 [CUJ24347.1]

142. NADP phosphatase (NADPPPS), EC 3.1.3.2, 3.1.3.-, 3.1.3.1
   NADP+ + H2O -> NAD+ + Phosphate  (cytoplasm)
   Genes: G_CUI68799__46__1 [CUI68799.1]

143. Erythrose 4-phosphate dehydrogenase (E4PD), EC 1.2.1.72
   NAD+ + D-Erythrose 4-phosphate + H2O <-> 2 H+ + NADH + 4-Phospho-D-erythronate  (cytoplasm)
   Genes: G_CUJ13995__46__1 [CUJ13995.1]

144. Erythronate 4-phosphate (4per) dehydrogenase (PERD), EC 1.1.1.290
   NAD+ + 4-Phospho-D-erythronate <-> H+ + 2-Oxo-3-hydroxy-4-phosphobutanoate + NADH  (cytoplasm)
   Genes: G_CUJ76816__46__1 [CUJ76816.1] or G_CUJ06298__46__1 [CUJ06298.1] or G_CUJ08502__46__1 [CUJ08502.1] or G_CUJ08914__46__1 [CUJ08914.1] or G_CUI75168__46__1 [CUI75168.1] or G_CUJ35665__46__1 [CUJ35665.1] or G_CUI35032__46__1 [CUI35032.1] or G_CUI48990__46__1 [CUI48990.1] or G_CUI57508__46__1 [CUI57508.1] or G_CUI58970__46__1 [CUI58970.1]

145. S-Formylglutathione hydralase (SFGTHi), EC 3.1.2.12
   H2O + S-Formylglutathione -> H+ + Reduced glutathione + Formate  (cytoplasm)
   Genes: G_CUJ02552__46__1 [CUJ02552.1] or G_CUJ02552__46__1 [CUJ02552.1]

146. FAD reductase (FADRx2), EC 1.5.1.45, 1.5.1.30
   H+ + NADPH + FAD -> FADH2 + NADP+  (cytoplasm)
   Genes: G_CUJ15747__46__1 [CUJ15747.1]

147. S-adenosylmethione:2-demthylmenaquinole methyltransferase (menaquinone 8) (AMMQLT8), EC 2.1.1.163
   S-Adenosyl-L-methionine + 2-Demethylmenaquinol 8 -> H+ + S-Adenosyl-L-homocysteine + Menaquinol 8  (cytoplasm)
   Genes: G_CUJ65476__46__1 [CUJ65476.1]

148. 7-cyano-7-carbaguanine synthase (CCGS), EC 6.3.4.20
   Ammonium + ATP + 7-deaza-7-carboxyguanine -> 7-cyano-7-carbaguanine + H+ + ADP + Phosphate + H2O  (cytoplasm)
   Genes: G_CUJ77216__46__1 [CUJ77216.1]

149. 7-cyano-7-deazaguanine reductase (CDGR), EC 1.7.1.13
   7-cyano-7-carbaguanine + 3 H+ + 2 NADPH -> 7-aminomethyl-7-deazaguanine + 2 NADP+  (cytoplasm)
   Genes: G_CUJ44650__46__1 [CUJ44650.1]

150. SUF [4Fe-4S] Transfer (S4FE4ST)
   4 H+ + SufBCD with bound [4Fe-4S] cluster -> SufBCD scaffold complex + [4Fe-4S] iron-sulfur cluster  (cytoplasm)
   Genes: G_CUI54141__46__1 [CUI54141.1]

151. Lipoyl(octanoyl) transferase (LIPOCT)
   H+ + Octanoyl-ACP (n-C8:0ACP) -> Octanoate (protein bound) + Acyl carrier protein  (cytoplasm)
   Genes: G_CUJ63006__46__1 [CUJ63006.1]

152. Lipoate-ATP adenylate transferase (LIPATPT), EC 6.3.1.20, 2.7.7.63
   ATP + Lipoate -> Diphosphate + Lipoyl-AMP  (cytoplasm)
   Genes: G_CUI27905__46__1 [CUI27905.1]

153. 1,4-dihydroxy-2-napthoyl-CoA synthase (DHNCOAS)
   H+ + O-Succinylbenzoyl-CoA -> H2O + 1,4-dihydroxy-2-napthoyl-CoA  (cytoplasm)
   Genes: G_CUJ36022__46__1 [CUJ36022.1]

154. 1,4-dihydroxy-2-napthoyl-CoA thioesterase (DHNCOAT)
   H2O + 1,4-dihydroxy-2-napthoyl-CoA -> H+ + 1,4-Dihydroxy-2-naphthoate + CoA  (cytoplasm)
   Genes: G_CUI75337__46__1 [CUI75337.1]

155. Tyrosine lyase (TYRL), EC 4.1.99.19
   L-Tyrosine + S-Adenosyl-L-methionine + NADPH -> H+ + P-Cresol + L-Methionine + 5'-Deoxyadenosine + NADP+ + Dehydroglycine  (cytoplasm)
   Genes: G_CUJ65613__46__1 [CUJ65613.1]

156. 4-Hydroxy-L-threonine kinase (4HTHRK), EC 2.7.1
   ATP + 4-Hydroxy-L-threonine -> H+ + ADP + O-Phospho-4-hydroxy-L-threonine  (cytoplasm)

157. 4-amino-2-methyl-5-phosphomethylpyrimidine synthetase (AMPMS2)
   NAD+ + 5-amino-1-(5-phospho-D-ribosyl)imidazole + H2O -> 3 H+ + 4-Amino-2-methyl-5-phosphomethylpyrimidine + NADH + 2 Formate  (cytoplasm)
   Genes: G_CUJ56468__46__1 [CUJ56468.1]

158. 3-methyl-2-oxobutanoate hydroxymethyltransferase (MOHMT), EC 2.1.2.11
   3-Methyl-2-oxobutanoate + 5,10-Methylenetetrahydrofolate + H2O -> 5,6,7,8-Tetrahydrofolate + 2-Dehydropantoate  (cytoplasm)
   Genes: G_CUJ03862__46__1 [CUJ03862.1]

159. 2-dehydropantoate 2-reductase (DPR), EC 1.1.1.169
   H+ + 2-Dehydropantoate + NADPH -> NADP+ + (R)-Pantoate  (cytoplasm)
   Genes: G_CUJ76100__46__1 [CUJ76100.1]

160. Chorismate pyruvate lyase (CHRPL), EC 4.1.3.40
   Chorismate -> 4-Hydroxybenzoate + Pyruvate  (cytoplasm)
   Genes: G_CUJ31766__46__1 [CUJ31766.1]

161. Biotin sulfoxide reductase (BSORy), EC 1.-.-.-
   H+ + NADPH + D-biotin d-sulfoxide -> NADP+ + H2O + Biotin  (cytoplasm)
   Genes: G_CUI91937__46__1 [CUI91937.1]

162. Biotin sulfoxide reductase (BSORx)
   H+ + NADH + D-biotin d-sulfoxide -> NAD+ + H2O + Biotin  (cytoplasm)
   Genes: G_CUJ35104__46__1 [CUJ35104.1]

163. Malonyl-CoA methyltransferase (MALCOAMT)
   S-Adenosyl-L-methionine + Malonyl CoA -> Malonyl-CoA methyl ester + S-Adenosyl-L-homocysteine  (cytoplasm)
   Genes: G_CUJ44546__46__1 [CUJ44546.1]

164. 3-Oxo-glutaryl-[ACP] methyl ester synthase (OGMEACPS)
   H+ + Malonyl-CoA methyl ester + Malonyl-[acyl-carrier protein] -> 3-Oxo-glutaryl-[acyl-carrier protein] methyl ester + CoA + CO2  (cytoplasm)
   Genes: G_CUJ24785__46__1 [CUJ24785.1]

165. 3-Oxo-glutaryl-[ACP] methyl ester reductase (OGMEACPR)
   H+ + 3-Oxo-glutaryl-[acyl-carrier protein] methyl ester + NADPH -> 3-Hydroxyglutaryl-[acyl-carrier protein] methyl ester + NADP+  (cytoplasm)
   Genes: G_CUJ24828__46__1 [CUJ24828.1]

166. 3-Oxo-glutaryl-[ACP] methyl ester dehydratase (OGMEACPD), EC 4.2.1.59
   3-Hydroxyglutaryl-[acyl-carrier protein] methyl ester -> Enoylglutaryl-[acyl-carrier protein] methyl ester + H2O  (cytoplasm)
   Genes: G_CUJ37221__46__1 [CUJ37221.1] or G_CUJ75535__46__1 [CUJ75535.1]

167. Enoylglutaryl-[ACP] methyl ester reductase (EGMEACPR), EC 1.3.1.10
   H+ + Enoylglutaryl-[acyl-carrier protein] methyl ester + NADPH -> Glutaryl-[acyl-carrier protein] methyl ester + NADP+  (cytoplasm)
   Genes: G_CUJ14082__46__1 [CUJ14082.1]

168. 3-Oxo-pimeloyl-[ACP] methyl ester synthase (OPMEACPS)
   H+ + Glutaryl-[acyl-carrier protein] methyl ester + Malonyl-[acyl-carrier protein] -> 3-Oxo-pimeloyl-[acyl-carrier protein] methyl ester + CO2 + Acyl carrier protein  (cytoplasm)
   Genes: G_CUJ24877__46__1 [CUJ24877.1]

169. 3-Oxo-pimeloyl-[ACP] methyl ester reductase (OPMEACPR)
   H+ + 3-Oxo-pimeloyl-[acyl-carrier protein] methyl ester + NADPH -> 3-Hydroxypimeloyl-[acyl-carrier protein] methyl ester + NADP+  (cytoplasm)
   Genes: G_CUJ24828__46__1 [CUJ24828.1]

170. 3-Oxo-pimeloyl-[ACP] methyl ester dehydratase (OPMEACPD), EC 4.2.1.59
   3-Hydroxypimeloyl-[acyl-carrier protein] methyl ester -> Enoylpimeloyl-[acyl-carrier protein] methyl ester + H2O  (cytoplasm)
   Genes: G_CUJ37221__46__1 [CUJ37221.1] or G_CUJ75535__46__1 [CUJ75535.1]

171. Enoylpimeloyl-[ACP] methyl ester reductase (EPMEACPR), EC 1.3.1.10
   H+ + Enoylpimeloyl-[acyl-carrier protein] methyl ester + NADPH -> Pimeloyl-[acyl-carrier protein] methyl ester + NADP+  (cytoplasm)
   Genes: G_CUJ14082__46__1 [CUJ14082.1]

172. Pimeloyl-[ACP] methyl ester esterase (PMEACPE), EC 3.1.1.85
   Pimeloyl-[acyl-carrier protein] methyl ester + H2O -> Pimeloyl-[acyl-carrier protein] + Methanol  (cytoplasm)
   Genes: G_CUJ44529__46__1 [CUJ44529.1]

173. 2-succinyl-6-hydroxy-2,4-cyclohexadiene 1-carboxylate synthase (SHCHCS3), EC 4.2.99.20
   2-succinyl-5-enolpyruvyl-6-hydroxy-3-cyclohexene-1-carboxylate -> 2-Succinyl-6-hydroxy-2,4-cyclohexadiene-1-carboxylate + Pyruvate  (cytoplasm)
   Genes: G_CUJ52825__46__1 [CUJ52825.1]

174. O-succinylbenzoate-CoA synthase (SUCBZS), EC 4.2.1.113
   2-Succinyl-6-hydroxy-2,4-cyclohexadiene-1-carboxylate -> O-Succinylbenzoate + H2O  (cytoplasm)
   Genes: G_CUI41714__46__1 [CUI41714.1]

175. NAD nucleosidase (NADN), EC 3.5.1.-, 3.2.2.5, 3.2.2.6
   NAD+ + H2O -> H+ + ADPribose + Nicotinamide  (cytoplasm)
   Genes: G_CUJ65825__46__1 [CUJ65825.1]

176. Nicotinamidase (NNAM), EC 3.5.1.19
   Nicotinamide + H2O -> Ammonium + Nicotinate  (cytoplasm)
   Genes: G_CUJ63968__46__1 [CUJ63968.1]

177. Nicotinic acid mononucleotide pyrophosphorylase (NAMNPP), EC 6.3.4.21
   ATP + H2O + 5-Phospho-alpha-D-ribose 1-diphosphate + Nicotinate -> ADP + Phosphate + Diphosphate + Nicotinate D-ribonucleotide  (cytoplasm)
   Genes: G_CUJ24246__46__1 [CUJ24246.1]

178. Hydroxyethylthiazole kinase (HETZK), EC 2.7.1.50
   ATP + 4-Methyl-5-(2-hydroxyethyl)-thiazole -> H+ + ADP + 4-Methyl-5-(2-phosphoethyl)-thiazole  (cytoplasm)
   Genes: G_CUI53220__46__1 [CUI53220.1]

179. L-aspartate oxidase (ASPO6), EC 1.4.3.16
   L-Aspartate + O2 -> H+ + Hydrogen peroxide + Iminoaspartate  (cytoplasm)
   Genes: G_CUJ03694__46__1 [CUJ03694.1] or G_CUJ03694__46__1 [CUJ03694.1]

180. Quinolinate synthase (QULNS), EC 2.5.1.72
   Dihydroxyacetone phosphate + Iminoaspartate -> Quinolinate + Phosphate + 2 H2O  (cytoplasm)
   Genes: G_CUJ03719__46__1 [CUJ03719.1]

181. Nicotinate-nucleotide diphosphorylase (carboxylating) (NNDPR), EC 2.4.2.19
   2 H+ + Quinolinate + 5-Phospho-alpha-D-ribose 1-diphosphate -> Diphosphate + Nicotinate D-ribonucleotide + CO2  (cytoplasm)
   Genes: G_CUI76557__46__1 [CUI76557.1]

182. L-aspartate oxidase (ASPO5), EC 1.5.99
   L-Aspartate + Fumarate -> H+ + Iminoaspartate + Succinate  (cytoplasm)
   Genes: G_CUJ03694__46__1 [CUJ03694.1] or G_CUJ03694__46__1 [CUJ03694.1]

183. L-aspartate oxidase (ASPO3)
   L-Aspartate + Ubiquinone-8 -> H+ + Ubiquinol-8 + Iminoaspartate  (cytoplasm)
   Genes: G_CUJ03694__46__1 [CUJ03694.1] or G_CUJ03694__46__1 [CUJ03694.1]

184. Cyclic pyranopterin monophosphate synthase (CPMPS), EC 4.1.99.18
   H2O + GTP -> Cyclic pyranopterin monophosphate + Diphosphate  (cytoplasm)
   Genes: G_CUI42605__46__1 [CUI42605.1] and G_CUJ12613__46__1 [CUJ12613.1]

185. Glutathione hydralase (periplasmic) (GTHRDHpp), EC 3.4.19.13
   H2O + Reduced glutathione -> Cys Gly + L-Glutamate  (periplasm)
   Genes: G_CUJ61179__46__1 [CUJ61179.1]